stearate biosynthesis IV in an organism or community that the file does not name
Subsystem of R_gnavus (DriesClose/Validation-PaRMMoSaHN), a genome-scale metabolic model of an organism or community that the file does not name. It holds 81 reactions and 10 genes.

1. Butanoate:CoA ligase (AMP-forming) (rxn00873_c0), EC 6.2.1.3
   ATP + CoA + Butyrate -> PPi + H+ + AMP + Butyryl-CoA  (cytosol)

2. Palmitate:CoA ligase (AMP-forming) (rxn00947_c0), EC 6.2.1.3
   ATP + CoA + Palmitate -> PPi + H+ + AMP + Palmitoyl-CoA  (cytosol)

3. FACOAL140(ISO) (rxn05247_c0), EC 6.2.1.3
   ATP + CoA + fa1 -> PPi + AMP + fa1coa  (cytosol)

4. FACOAL150(anteiso) (rxn05248_c0), EC 6.2.1.3
   ATP + CoA + fa4 -> PPi + AMP + fa4coa  (cytosol)

5. FACOAL150(ISO) (rxn05249_c0), EC 6.2.1.3
   ATP + CoA + fa3 -> PPi + AMP + fa3coa  (cytosol)

6. FACOAL160(ISO) (rxn05250_c0), EC 6.2.1.3
   ATP + CoA + fa6 -> PPi + AMP + fa6coa  (cytosol)

7. FACOAL170(anteiso) (rxn05251_c0), EC 6.2.1.3
   ATP + CoA + fa12 -> PPi + AMP + fa12coa  (cytosol)

8. FACOAL170(ISO) (rxn05252_c0), EC 6.2.1.3
   ATP + CoA + fa11 -> PPi + AMP + fa11coa  (cytosol)

9. (3R)-3-Hydroxybutanoyl-[acyl-carrier-protein] hydro-lyase (rxn05329_c0), EC 4.2.1.59, 4.2.1.58, 4.2.1.60, 4.2.1.61
   (R)-3-Hydroxybutanoyl-[acyl-carrier protein] -> H2O + But-2-enoyl-[acyl-carrier protein]  (cytosol)
   Genes: BPNJPA_01095

10. 3-hydroxyacyl-[acyl-carrier-protein] dehydratase (n-C4:0) (rxn07981_c0), EC 4.2.1.59, 4.2.1.58, 4.2.1.60, 4.2.1.61
   (R)-3-Hydroxyacyl-[acyl-carrier protein] <-> H2O + But-2-enoyl-[acyl-carrier protein]  (cytosol)
   Genes: BPNJPA_01095

11. (3R)-3-Hydroxybutanoyl-[acyl-carrier-protein] hydro-lyase (rxn05330_c0), EC 2.3.1.85, 2.3.1.86
   D-3-Hydroxyhexanoyl-[acp] <-> H2O + (2E)-Hexenoyl-[acp]  (cytosol)
   Genes: BPNJPA_01095 or BPNJPA_01110 or BPNJPA_01115 or BPNJPA_11620 or BPNJPA_12685

12. (3R)-3-Hydroxypalmitoyl-[acyl-carrier-protein] hydro-lyase (rxn05332_c0), EC 2.3.1.85, 2.3.1.86
   R-3-hydroxypalmitoyl-acyl-carrierprotein- <-> H2O + (2E)-Hexadecenoyl-[acp]  (cytosol)
   Genes: BPNJPA_01095 or BPNJPA_01110 or BPNJPA_01115 or BPNJPA_11620 or BPNJPA_12685

13. (3R)-3-Hydroxybutanoyl-[acyl-carrier-protein] hydro-lyase (rxn05334_c0), EC 2.3.1.85, 2.3.1.86
   (R)-3-Hydroxyoctanoyl-[acyl-carrier protein] -> H2O + (2E)-Octenoyl-[acp]  (cytosol)
   Genes: BPNJPA_01095 or BPNJPA_01110 or BPNJPA_01115 or BPNJPA_11620 or BPNJPA_12685

14. (3R)-3-Hydroxypalmitoyl-[acyl-carrier-protein] hydro-lyase (rxn05335_c0), EC 2.3.1.85, 2.3.1.86
   HMA <-> H2O + (2E)-Tetradecenoyl-[acp]  (cytosol)
   Genes: BPNJPA_01095 or BPNJPA_01110 or BPNJPA_01115 or BPNJPA_11620 or BPNJPA_12685

15. (3R)-3-Hydroxypalmitoyl-[acyl-carrier-protein]:NADP+ oxidoreductase (rxn05336_c0), EC 2.3.1.85, 2.3.1.86
   NADP + R-3-hydroxypalmitoyl-acyl-carrierprotein- <-> H+ + NADPH + 3-oxohexadecanoyl-acp  (cytosol)
   Genes: BPNJPA_01110 or BPNJPA_01115 or BPNJPA_11620 or BPNJPA_12635 or BPNJPA_12685

16. (3R)-3-Hydroxyhexanoyl-[acyl-carrier-protein]:NADP+ oxidoreductase (rxn05337_c0), EC 2.3.1.85, 2.3.1.86
   NADP + D-3-Hydroxyhexanoyl-[acp] <-> H+ + NADPH + 3-Oxohexanoyl-[acp]  (cytosol)
   Genes: BPNJPA_01110 or BPNJPA_01115 or BPNJPA_11620 or BPNJPA_12635 or BPNJPA_12685

17. (3R)-3-Hydroxybutanoyl-[acyl-carrier protein]:NADP+ oxidoreductase (rxn05339_c0), EC 2.3.1.85, 2.3.1.86
   NADP + (R)-3-Hydroxybutanoyl-[acyl-carrier protein] <-> H+ + NADPH + Acetoacetyl-ACP  (cytosol)
   Genes: BPNJPA_01110 or BPNJPA_01115 or BPNJPA_11620 or BPNJPA_12635 or BPNJPA_12685

18. (3R)-3-Hydroxydodecanoyl-[acyl-carrier-protein]:NADP+ oxidoreductase (rxn05340_c0), EC 2.3.1.85, 2.3.1.86
   NADP + D-3-Hydroxydodecanoyl-[acp] <-> H+ + NADPH + 3-oxododecanoyl-acp  (cytosol)
   Genes: BPNJPA_01110 or BPNJPA_01115 or BPNJPA_11620 or BPNJPA_12635 or BPNJPA_12685

19. (3R)-3-Hydroxyoctanoyl-[acyl-carrier-protein]:NADP+ oxidoreductase (rxn05341_c0), EC 2.3.1.85, 2.3.1.86
   NADP + (R)-3-Hydroxyoctanoyl-[acyl-carrier protein] <-> H+ + NADPH + 3-oxooctanoyl-acp  (cytosol)
   Genes: BPNJPA_01110 or BPNJPA_01115 or BPNJPA_11620 or BPNJPA_12635 or BPNJPA_12685

20. (3R)-3-Hydroxytetradecanoyl-[acyl-carrier-protein]:NADP+ oxidoreductase (rxn05342_c0), EC 2.3.1.85, 2.3.1.86
   NADP + HMA <-> H+ + NADPH + 3-oxotetradecanoyl-acp  (cytosol)
   Genes: BPNJPA_01110 or BPNJPA_01115 or BPNJPA_11620 or BPNJPA_12635 or BPNJPA_12685

21. Octanoyl-[acyl-carrier protein]:malonyl-[acyl-carrier-protein] C-acyltransferase (decarboxylating) (rxn05343_c0), EC 2.3.1.179, 2.3.1.41
   H+ + Octanoyl-ACP + Malonyl-acyl-carrierprotein- -> CO2 + 3-oxodecanoyl-acp + ACP  (cytosol)
   Genes: BPNJPA_01105 or BPNJPA_01110 or BPNJPA_01115 or BPNJPA_01130 or BPNJPA_11620 or BPNJPA_12685

22. (3R)-3-Hydroxydecanoyl-[acyl-carrier-protein]:NADP+ oxidoreductase (rxn05338_c0), EC 2.3.1.85, 2.3.1.86
   H+ + NADPH + 3-oxodecanoyl-acp -> NADP + (R)-3-Hydroxydecanoyl-[acyl-carrier protein]  (cytosol)
   Genes: BPNJPA_01110 or BPNJPA_01115 or BPNJPA_11620 or BPNJPA_12635 or BPNJPA_12685

23. (3R)-3-Hydroxybutanoyl-[acyl-carrier-protein] hydro-lyase (rxn05333_c0), EC 2.3.1.85, 2.3.1.86
   (R)-3-Hydroxydecanoyl-[acyl-carrier protein] <-> H2O + (2E)-Decenoyl-[acp]  (cytosol)
   Genes: BPNJPA_01095 or BPNJPA_01110 or BPNJPA_01115 or BPNJPA_11620 or BPNJPA_12685

24. Tetradecanoyl-[acyl-carrier protein]:malonyl-[acyl-carrier-protein] C-acyltransferase (decarboxylating) (rxn05344_c0), EC 2.3.1.179, 2.3.1.41
   H+ + Myristoyl-ACP + Malonyl-acyl-carrierprotein- -> CO2 + 3-oxohexadecanoyl-acp + ACP  (cytosol)
   Genes: BPNJPA_01105 or BPNJPA_01110 or BPNJPA_01115 or BPNJPA_01130 or BPNJPA_11620 or BPNJPA_12685

25. dodecanoyl-[acyl-carrier-protein]:malonyl-[acyl-carrier-protein] C-acyltransferase (decarboxylating) (rxn05345_c0), EC 2.3.1.179, 2.3.1.41
   H+ + Dodecanoyl-ACP + Malonyl-acyl-carrierprotein- -> CO2 + 3-oxotetradecanoyl-acp + ACP  (cytosol)
   Genes: BPNJPA_01105 or BPNJPA_01110 or BPNJPA_01115 or BPNJPA_01130 or BPNJPA_11620 or BPNJPA_12685

26. butyryl-[acyl-carrier protein]:malonyl-[acyl-carrier-protein] C-acyltransferase (decarboxylating) (rxn05346_c0), EC 2.3.1.179, 2.3.1.41
   H+ + Butyryl-ACP + Malonyl-acyl-carrierprotein- -> CO2 + 3-Oxohexanoyl-[acp] + ACP  (cytosol)
   Genes: BPNJPA_01105 or BPNJPA_01110 or BPNJPA_01115 or BPNJPA_01130 or BPNJPA_11620 or BPNJPA_12685

27. Acyl-[acyl-carrier-protein]:malonyl-[acyl-carrier-protein] C-acyltransferase (decarboxylating) (rxn05347_c0), EC 2.3.1.179, 2.3.1.41
   H+ + Malonyl-acyl-carrierprotein- + Acetyl-ACP -> CO2 + Acetoacetyl-ACP + ACP  (cytosol)
   Genes: BPNJPA_01105 or BPNJPA_01110 or BPNJPA_01115 or BPNJPA_01130 or BPNJPA_11620 or BPNJPA_12685

28. Decanoyl-[acyl-carrier protein]:malonyl-[acyl-carrier-protein] C-acyltransferase (decarboxylating) (rxn05348_c0), EC 2.3.1.179, 2.3.1.41
   H+ + Decanoyl-ACP + Malonyl-acyl-carrierprotein- -> CO2 + 3-oxododecanoyl-acp + ACP  (cytosol)
   Genes: BPNJPA_01105 or BPNJPA_01110 or BPNJPA_01115 or BPNJPA_01130 or BPNJPA_11620 or BPNJPA_12685

29. hexanoyl-[acyl-carrier protein]:malonyl-[acyl-carrier-protein] C-acyltransferase (decarboxylating) (rxn05350_c0), EC 2.3.1.179, 2.3.1.41
   H+ + Hexanoyl-ACP + Malonyl-acyl-carrierprotein- -> CO2 + 3-oxooctanoyl-acp + ACP  (cytosol)
   Genes: BPNJPA_01105 or BPNJPA_01110 or BPNJPA_01115 or BPNJPA_01130 or BPNJPA_11620 or BPNJPA_12685

30. Dodecanoyl-[acyl-carrier-protein] hydrolase (rxn06556_c0), EC 3.1.2.21
   H2O + Dodecanoyl-ACP -> H+ + ACP + ddca  (cytosol)
   Genes: BPNJPA_05300 or BPNJPA_12740

31. acyl-coenzyme A ligase (rxn09452_c0), EC 6.2.1.3
   ATP + CoA + ddca -> PPi + H+ + AMP + Lauroyl-CoA  (cytosol)

32. (3R)-3-Hydroxypalmitoyl-[acyl-carrier protein] hydro-lyase (rxn06698_c0), EC 4.2.1.59, 4.2.1.58, 4.2.1.60, 4.2.1.61
   R-3-hydroxypalmitoyl-acyl-carrierprotein- <-> H2O + 2-Hexadecenoyl-[acyl-carrier protein]  (cytosol)
   Genes: BPNJPA_01095

33. 3-oxoacyl-[acyl-carrier-protein] synthase (n-C12:1) (rxn07997_c0), EC 2.3.1.179, 2.3.1.41
   H+ + Malonyl-acyl-carrierprotein- + cis-dec-3-enoyl-[acyl-carrier protein] -> CO2 + ACP + 3-oxo-cis-dodec-5-enoyl-[acyl-carrier protein]  (cytosol)
   Genes: BPNJPA_01105

34. 3-oxoacyl-[acyl-carrier-protein] reductase (n-C12:1) (rxn07987_c0), EC 1.1.1.100
   H+ + NADPH + 3-oxo-cis-dodec-5-enoyl-[acyl-carrier protein] <-> NADP + (R)-3-hydroxy-cis-dodec-5-enoyl-[acyl-carrier protein]  (cytosol)
   Genes: BPNJPA_01110 or BPNJPA_12635

35. 3-hydroxyacyl-[acyl-carrier-protein] dehydratase (n-C12:1) (rxn07976_c0), EC 4.2.1.59, 4.2.1.58, 4.2.1.60, 4.2.1.61
   (R)-3-hydroxy-cis-dodec-5-enoyl-[acyl-carrier protein] -> H2O + trans-3-cis-5-dodecenoyl-[acyl-carrier protein]  (cytosol)
   Genes: BPNJPA_01095

36. 3-oxoacyl-[acyl-carrier-protein] synthase (n-C14:1) (rxn07998_c0), EC 2.3.1.179, 2.3.1.41
   H+ + Malonyl-acyl-carrierprotein- + cis-dodec-5-enoyl-[acyl-carrier protein] -> CO2 + ACP + 3-oxo-cis-myristol-7-eoyl-[acyl-carrier protein]  (cytosol)
   Genes: BPNJPA_01105

37. 3-oxoacyl-[acyl-carrier-protein] reductase (n-C14:1) (rxn07989_c0), EC 1.1.1.100
   H+ + NADPH + 3-oxo-cis-myristol-7-eoyl-[acyl-carrier protein] <-> NADP + (R)-3-hydroxy-cis-myristol-7-eoyl-[acyl-carrier protein]  (cytosol)
   Genes: BPNJPA_01110 or BPNJPA_12635

38. 3-hydroxyacyl-[acyl-carrier-protein] dehydratase (n-C14:1) (rxn07977_c0), EC 4.2.1.59, 4.2.1.58, 4.2.1.60, 4.2.1.61
   (R)-3-hydroxy-cis-myristol-7-eoyl-[acyl-carrier protein] -> H2O + trans-3-cis-7-myristoleoyl-[acyl-carrier protein]  (cytosol)
   Genes: BPNJPA_01095

39. 3-oxoacyl-[acyl-carrier-protein] synthase (n-C16:1) (rxn08000_c0), EC 2.3.1.179, 2.3.1.41
   H+ + Malonyl-acyl-carrierprotein- + Tetradecenoyl-ACP -> CO2 + ACP + 3-oxo-cis-palm-9-eoyl-[acyl-carrier protein]  (cytosol)
   Genes: BPNJPA_01105

40. 3-oxoacyl-[acyl-carrier-protein] reductase (n-C16:1) (rxn07991_c0), EC 1.1.1.100
   H+ + NADPH + 3-oxo-cis-palm-9-eoyl-[acyl-carrier protein] <-> NADP + (R)-3-hydroxy-cis-palm-9-eoyl-[acyl-carrier protein]  (cytosol)
   Genes: BPNJPA_01110 or BPNJPA_12635

41. 3-hydroxyacyl-[acyl-carrier-protein] dehydratase (n-C16:1) (rxn07978_c0), EC 4.2.1.59, 4.2.1.58, 4.2.1.60, 4.2.1.61
   (R)-3-hydroxy-cis-palm-9-eoyl-[acyl-carrier protein] -> H2O + trans-3-cis-9-palmitoleoyl-[acyl-carrier protein]  (cytosol)
   Genes: BPNJPA_01095

42. 3-oxoacyl-[acyl-carrier-protein] synthase (n-C18:0) (rxn08001_c0), EC 2.3.1.179, 2.3.1.41
   H+ + Malonyl-acyl-carrierprotein- + Palmitoyl-ACP -> CO2 + ACP + 3-Oxooctadecanoyl-[acyl-carrier protein]  (cytosol)
   Genes: BPNJPA_01105

43. 3-oxoacyl-[acyl-carrier-protein] reductase (n-C18:0) (rxn07992_c0), EC 1.1.1.100
   H+ + NADPH + 3-Oxooctadecanoyl-[acyl-carrier protein] <-> NADP + R-3-Hydroxyoctadecanoyl-acyl-carrierprotein-  (cytosol)
   Genes: BPNJPA_01110 or BPNJPA_12635

44. 3-hydroxyacyl-[acyl-carrier-protein] dehydratase (n-C18:0) (rxn07979_c0), EC 4.2.1.59, 4.2.1.58, 4.2.1.60, 4.2.1.61
   R-3-Hydroxyoctadecanoyl-acyl-carrierprotein- -> H2O + trans-octadec-2-enoyl-[acyl-carrier protein]  (cytosol)
   Genes: BPNJPA_01095

45. 3-oxoacyl-[acyl-carrier-protein] synthase (n-C18:1) (rxn08002_c0), EC 2.3.1.179, 2.3.1.41
   H+ + Malonyl-acyl-carrierprotein- + Hexadecenoyl-ACP -> CO2 + ACP + 3-oxo-cis-vacc-11-enoyl-[acyl-carrier protein]  (cytosol)
   Genes: BPNJPA_01105

46. 3-oxoacyl-[acyl-carrier-protein] reductase (n-C18:1) (rxn07993_c0), EC 1.1.1.100
   H+ + NADPH + 3-oxo-cis-vacc-11-enoyl-[acyl-carrier protein] <-> NADP + (R)-3-hydroxy-cis-vacc-11-enoyl-[acyl-carrier protein]  (cytosol)
   Genes: BPNJPA_01110 or BPNJPA_12635

47. 3-hydroxyacyl-[acyl-carrier-protein] dehydratase (n-C18:1) (rxn07980_c0), EC 4.2.1.59, 4.2.1.58, 4.2.1.60, 4.2.1.61
   (R)-3-hydroxy-cis-vacc-11-enoyl-[acyl-carrier protein] -> H2O + trans-3-cis-11-vacceoyl-[acyl-carrier protein]  (cytosol)
   Genes: BPNJPA_01095

48. fatty-acyl-ACP hydrolase (rxn08433_c0), EC 3.1.2.14
   H2O + Decanoyl-ACP -> H+ + ACP + Decanoate  (cytosol)

49. fatty-acid--CoA ligase (decanoate), peroxisomal (rxn09453_c0), EC 6.2.1.3
   ATP + CoA + Decanoate -> PPi + H+ + AMP + Decanoyl-CoA  (cytosol)

50. fatty-acyl-ACP hydrolase (rxn08434_c0), EC 3.1.2.14
   H2O + Myristoyl-ACP -> H+ + ACP + Myristic acid  (cytosol)

51. acyl-coenzyme A ligase (rxn05736_c0), EC 6.2.1.3
   ATP + CoA + Myristic acid -> PPi + H+ + AMP + Myristoyl-CoA  (cytosol)

52. fatty-acyl-ACP hydrolase (rxn08438_c0), EC 3.1.2.14
   H2O + Octanoyl-ACP -> H+ + ACP + octanoate  (cytosol)

53. octanoyl-CoA ligase (rxn09444_c0), EC 6.2.1.3
   ATP + CoA + octanoate -> PPi + H+ + AMP + Octanoyl-CoA  (cytosol)

54. fatty-acid-CoA ligase (decanoate transport via vectoral Co-A coupling) (rxn08448_c0), EC 6.2.1.3
   ATP [cytosol] + CoA [cytosol] + H+ [extracellular space] + Decanoate [extracellular space] -> PPi [cytosol] + 2 H+ [cytosol] + AMP [cytosol] + Decanoyl-CoA [cytosol]

55. fatty-acid-CoA ligase (dodecanoate transport via vectoral Co-A coupling) (rxn08449_c0), EC 6.2.1.3
   ATP [cytosol] + CoA [cytosol] + H+ [extracellular space] + ddca [extracellular space] -> PPi [cytosol] + 2 H+ [cytosol] + AMP [cytosol] + Lauroyl-CoA [cytosol]

56. fatty-acid-CoA ligase (tetradecanoate transport via vectoral Co-A coupling) (rxn08450_c0), EC 6.2.1.3
   ATP [cytosol] + CoA [cytosol] + H+ [extracellular space] + Myristic acid [extracellular space] -> PPi [cytosol] + 2 H+ [cytosol] + AMP [cytosol] + Myristoyl-CoA [cytosol]

57. fatty-acid-CoA ligase (tetradecenoate transport via vectoral Co-A coupling) (rxn08451_c0), EC 6.2.1.3
   ATP [cytosol] + CoA [cytosol] + H+ [extracellular space] + tetradecenoate [extracellular space] -> PPi [cytosol] + H+ [cytosol] + AMP [cytosol] + Tetradecenoyl-CoA [cytosol]

58. fatty-acid-CoA ligase (hexadecanoate transport via vectoral Co-A coupling) (rxn08452_c0), EC 6.2.1.3
   ATP [cytosol] + CoA [cytosol] + H+ [extracellular space] + Palmitate [extracellular space] -> PPi [cytosol] + 2 H+ [cytosol] + AMP [cytosol] + Palmitoyl-CoA [cytosol]

59. fatty-acid-CoA ligase (hexadecenoate transport via vectoral Co-A coupling) (rxn08453_c0), EC 6.2.1.3
   ATP [cytosol] + CoA [cytosol] + H+ [extracellular space] + hexadecenoate [extracellular space] -> PPi [cytosol] + H+ [cytosol] + AMP [cytosol] + Hexadecenoyl-CoA [cytosol]

60. fatty-acid-CoA ligase (octadecanoate transport via vectoral Co-A coupling) (rxn08454_c0), EC 6.2.1.3
   ATP [cytosol] + CoA [cytosol] + H+ [extracellular space] + ocdca [extracellular space] -> PPi [cytosol] + 2 H+ [cytosol] + AMP [cytosol] + strcoa [cytosol]

61. fatty-acid-CoA ligase (octadecenoate transport via vectoral Co-A coupling) (rxn08455_c0), EC 6.2.1.3
   ATP [cytosol] + CoA [cytosol] + H+ [extracellular space] + octadecenoate [extracellular space] -> PPi [cytosol] + H+ [cytosol] + AMP [cytosol] + Octadecenoyl-CoA [cytosol]

62. fatty-acid-CoA ligase (hexanoate transport via vectoral Co-A coupling) (rxn08456_c0), EC 6.2.1.3
   ATP [cytosol] + CoA [cytosol] + H+ [extracellular space] + Hexanoate [extracellular space] -> PPi [cytosol] + 2 H+ [cytosol] + AMP [cytosol] + Hexanoyl-CoA [cytosol]

63. fatty-acid-CoA ligase (octanoate transport via vectoral Co-A coupling) (rxn08457_c0), EC 6.2.1.3
   ATP [cytosol] + CoA [cytosol] + H+ [extracellular space] + octanoate [extracellular space] -> PPi [cytosol] + 2 H+ [cytosol] + AMP [cytosol] + Octanoyl-CoA [cytosol]

64. fatty-acid--CoA ligase (octadecynoate) (rxn09447_c0), EC 6.2.1.3
   ATP + CoA + octadecynoate -> PPi + AMP + Octadecynoyl-CoA  (cytosol)

65. fatty-acyl-ACP hydrolase (rxn09456_c0), EC 3.1.2.14
   H2O + Octadecanoyl-ACP -> H+ + ACP + ocdca  (cytosol)

66. acyl-coenzyme A ligase (rxn09449_c0), EC 6.2.1.3
   ATP + CoA + ocdca -> PPi + H+ + AMP + strcoa  (cytosol)

67. fatty-acid--CoA ligase (Iso-C16:1) (rxn10019_c0), EC 6.2.1.3
   ATP + CoA + Fatty acid (Iso-C16:1) <-> PPi + H+ + AMP + Iso-C16:1 CoA  (cytosol)

68. fatty-acid--CoA ligase (anteiso-C17:1) (rxn10020_c0), EC 6.2.1.3
   ATP + CoA + Fatty acid (Anteiso-C17:1) <-> PPi + H+ + AMP + Anteiso-C17:1 CoA  (cytosol)

69. fatty-acid--CoA ligase (Iso-C17:1) (rxn10021_c0), EC 6.2.1.3
   ATP + CoA + Fatty acid (Iso-C17:1) <-> PPi + H+ + AMP + Iso-C17:1 CoA  (cytosol)

70. fatty-acid--CoA ligase (Iso-C14:0) (rxn10404_c0), EC 6.2.1.3
   ATP + CoA + fa1 -> PPi + AMP + Iso-C14:0 CoA  (cytosol)

71. fatty-acid--CoA ligase (anteiso-C15:0) (rxn10405_c0), EC 6.2.1.3
   ATP + CoA + fa4 -> PPi + AMP + Anteiso-C15:0 CoA  (cytosol)

72. fatty-acid--CoA ligase (Iso-C15:0) (rxn10406_c0), EC 6.2.1.3
   ATP + CoA + fa3 -> PPi + AMP + Iso-C15:0 CoA  (cytosol)

73. fatty-acid--CoA ligase (Iso-C16:0) (rxn10407_c0), EC 6.2.1.3
   ATP + CoA + fa6 -> PPi + AMP + Iso-C16:0 CoA  (cytosol)

74. fatty-acid--CoA ligase (Iso-C17:0) (rxn10409_c0), EC 6.2.1.3
   ATP + CoA + fa11 -> PPi + AMP + Iso-C17:0 CoA  (cytosol)

75. acyl coa transferase (c18:1(c9)) (rxn12282_c0), EC 6.2.1.3
   ATP + CoA + Oleate -> PPi + H+ + AMP + cis-octadec-9-enoyl-coa  (cytosol)

76. b-ketoacyl synthetase (Iso-C14:0) (rxn13667_c0), EC 2.3.1.179, 2.3.1.41
   12 H+ + 8 NADPH + 4 Malonyl-acyl-carrierprotein- + Iso-C6:0 ACP -> 4 H2O + 4 CO2 + 8 NADP + 4 ACP + Iso-C14:0 ACP  (cytosol)
   Genes: BPNJPA_01105

77. b-ketoacyl synthetase (Iso-C15:0) (rxn13668_c0), EC 2.3.1.179, 2.3.1.41
   12 H+ + 8 NADPH + 4 Malonyl-acyl-carrierprotein- + Iso-C7:0 ACP -> 4 H2O + 4 CO2 + 8 NADP + 4 ACP + iso-C15:0 ACP  (cytosol)
   Genes: BPNJPA_01105

78. b-ketoacyl synthetase (C15:0) (rxn13669_c0), EC 2.3.1.179, 2.3.1.41
   15 H+ + 10 NADPH + 5 Malonyl-acyl-carrierprotein- + Fatty Acid (n-C5:0 ACP) -> 5 H2O + 5 CO2 + 10 NADP + 5 ACP + pentadecanoyl-ACP (n-C15:0ACP)  (cytosol)
   Genes: BPNJPA_01105

79. b-ketoacyl synthetase (Iso-C16:0) (rxn13671_c0), EC 2.3.1.179, 2.3.1.41
   15 H+ + 10 NADPH + 5 Malonyl-acyl-carrierprotein- + Iso-C6:0 ACP -> 5 H2O + 5 CO2 + 10 NADP + 5 ACP + Iso-C16:0 ACP  (cytosol)
   Genes: BPNJPA_01105

80. b-ketoacyl synthetase (C17:0) (rxn13673_c0), EC 2.3.1.179, 2.3.1.41
   18 H+ + 12 NADPH + 6 Malonyl-acyl-carrierprotein- + Fatty Acid (n-C5:0 ACP) -> 6 H2O + 6 CO2 + 12 NADP + 6 ACP + heptadecanoyl-ACP (n-C17:0ACP)  (cytosol)
   Genes: BPNJPA_01105

81. RXN-9548 (rxn34724_c0), EC 3.1.2.14
   H2O + Stearoyl-[acyl-carrier protein] -> H+ + ACP + ocdca  (cytosol)